AGORA2 Helicobacter pylori Hp P 4d: Tetrahydrobiopterin metabolism
Organism: Helicobacter pylori Hp P 4d
3 reactions and 3 genes.
Reactions are grouped by the subsystem they have in other AGORA2 strains.

- 6,7-dihydrobiopterin + H+ + NADH => NAD+ + 5,6,7,8-tetrahydrobiopterin in the cytoplasm. 6, 7-Dihydropteridine Reductase (EC 1.5.1.34), encoded by AYS66_RS07285 or AYS66_RS04170.
- GTP + H2O => 7,8-dihydroneopterin 3-triphosphate(4-) + Formate + H+ in the cytoplasm. GTP Cyclohydrolase I (EC 3.5.4.16), encoded by 992103.3.1480_1.peg.
- 6,7-dihydrobiopterin + H+ + NADPH => NADP+ + 5,6,7,8-tetrahydrobiopterin in the cytoplasm. NADPH:6, 7-Dihydropteridine Oxidoreductase Ec:1.5.1.34, encoded by AYS66_RS04170 or AYS66_RS07285.

Genes: AYS66_RS07285, AYS66_RS04170, 992103.3.1480_1.peg